AraGEM (desmondlun/MOST): Zeatin biosynthesis
Organism: Arabidopsis thaliana
7 reactions and 14 genes.

1. ATIPT6 (Arabidopsis thaliana isopentenyltransferase 6); adenylate dimethylallyltransferase  [SP:tr:Q9C6L1_ARATH] (R08051_c)
   Dimethylallyl diphosphate + ATP_c => Isopentenyladenosine-5'-triphosphate + Pyrophosphate_c  (cytosol)
   Genes: IPT6 or IPT1 or IPT8 or IPT7 or IPT3 or IPT4 or IPT5

2. CYP735A2 (cytochrome P450, family 735, subfamily A, polypeptide 2); oxygen binding  [SP:tr:Q9ZW95_ARATH] (R08053_c)
   Isopentenyladenosine-5'-triphosphate + Reduced flavoprotein + Oxygen_c => trans-Zeatin riboside triphosphate + Oxidized flavoprotein + H2O_c  (cytosol)
   Genes: CYP735A2 or CYP735A1

3. ATIPT6 (Arabidopsis thaliana isopentenyltransferase 6); adenylate dimethylallyltransferase  [SP:tr:Q9C6L1_ARATH] (R08052_c)
   Dimethylallyl diphosphate + ADP_c => Isopnetenyladenosine-5'-diphosphate + Pyrophosphate_c  (cytosol)
   Genes: IPT6 or IPT1 or IPT8 or IPT7 or IPT3 or IPT4 or IPT5

4. CYP735A2 (cytochrome P450, family 735, subfamily A, polypeptide 2); oxygen binding  [SP:tr:Q9ZW95_ARATH] (R08054_c)
   Isopnetenyladenosine-5'-diphosphate + Reduced flavoprotein + Oxygen_c => trans-Zeatin riboside diphosphate + Oxidized flavoprotein + H2O_c  (cytosol)
   Genes: CYP735A2 or CYP735A1

5. CYP735A2 (cytochrome P450, family 735, subfamily A, polypeptide 2); oxygen binding  [SP:tr:Q9ZW95_ARATH] (R08055_c)
   N6-(delta2-Isopentenyl)-adenosine 5'-monophosphate + Reduced flavoprotein + Oxygen_c => trans-Zeatin riboside monophosphate + Oxidized flavoprotein + H2O_c  (cytosol)
   Genes: CYP735A2 or CYP735A1

6. UGT76C2 (UDP-glucosyl transferase 76C2); UDP-glycosyltransferase/ transferase, transferring glycosyl groups  [SP:sp:CNGT2_ARATH] (R08075_c)
   Zeatin + UDP-glucose => trans-Zeatin-7-beta-D-glucoside + UDP  (cytosol)
   Genes: UGT76C2 or UGT76C1

7. ATUGT85A1/UGT85A1 (UDP-GLUCOSYL TRANSFERASE 85A1); UDP-glycosyltransferase/ glucuronosyltransferase/ transferase, transferring glycosyl groups / transferase, transferring hexosyl groups  [SP:sp:COGT2_ARATH] (R08076_c)
   Dihydrozeatin + UDP-glucose => Dihydrozeatin-O-glucoside + UDP  (cytosol)
   Genes: UGT85A1 or UGT73C1 or DOGT1